Transport, extracellular in Succiniclasticum ruminis DSM 9236
Subsystem of EMBL GEMs Succiniclasticum ruminis DSM 9236, a genome-scale metabolic model of Succiniclasticum ruminis DSM 9236. It holds 25 reactions and 13 genes.
The model file names no subsystems; reactions are grouped by the subsystem or pathway that their identifiers have in BiGG, VMH, KEGG or MetaCyc, so a group may be only a fragment of its pathway.

- Acetaldehyde [extracellular space] <-> Acetaldehyde [cytosol]. Acetaldehyde reversible transport, spontaneous (no gene).
- 2-Oxoglutarate [extracellular space] + H+ [extracellular space] <-> 2-Oxoglutarate [cytosol] + H+ [cytosol]. 2 oxoglutarate reversible transport via symport, encoded by WP_093914305.1.
- L-Alanine [extracellular space] + H+ [extracellular space] <-> L-Alanine [cytosol] + H+ [cytosol]. L alanine reversible transport via proton symport, encoded by WP_093912501.1 or WP_093914313.1.
- L-Alanine [extracellular space] + Sodium [extracellular space] -> L-Alanine [cytosol] + Sodium [cytosol]. Alanine-Sodium symporter, encoded by WP_093912501.1 or WP_093912950.1.
- Benzoate [extracellular space] <-> Benzoate [cytosol]. Benzoate transport (diffusion), spontaneous (no gene).
- 1,5-Diaminopentane [cytosol] + H+ [extracellular space] + L-Lysine [extracellular space] -> H+ [cytosol] + L-Lysine [cytosol] + 1,5-Diaminopentane [extracellular space]. Lysine/Cadaverine antiporter, no gene assigned.
- Citrate [extracellular space] + Sodium [extracellular space] -> Citrate [cytosol] + Sodium [cytosol]. Citrate transport via sodium symport, encoded by WP_093913904.1.
- CO2 [extracellular space] <-> CO2 [cytosol]. CO2 transporter via diffusion, spontaneous (no gene).
- Deoxycytidine [extracellular space] + H+ [extracellular space] -> Deoxycytidine [cytosol] + H+ [cytosol]. Deoxycytidine transport in via proton symport, no gene assigned.
- Fumarate [extracellular space] + 3 H+ [extracellular space] -> Fumarate [cytosol] + 3 H+ [cytosol]. Fumarate transport via proton symport (3 H), encoded by WP_093913880.1.
- Glycine [extracellular space] + H+ [extracellular space] <-> Glycine [cytosol] + H+ [cytosol]. Glycine reversible transport via proton symport, encoded by WP_093912501.1.
- H2O [extracellular space] <-> H2O [cytosol]. H2O transport via diffusion, spontaneous (no gene).
- Hydrogen sulfide [extracellular space] <-> Hydrogen sulfide [cytosol]. H2St, spontaneous (no gene).
- H+ [extracellular space] + Potassium [extracellular space] -> H+ [cytosol] + Potassium [cytosol]. Potassium reversible transport  via proton symport, encoded by WP_093914314.1 or WP_093914368.1.
- Ammonium [extracellular space] <-> Ammonium [cytosol]. Ammonia reversible transport, encoded by WP_093913352.1 (can also be spontaneous).
- H2O [cytosol] + NMN [extracellular space] -> H+ [cytosol] + Nicotinamide [cytosol] + Alpha-D-Ribose 5-phosphate [cytosol]. NMN transport via NMN glycohydrolase (EC 3.2.2.14), no gene assigned.
- O2 [extracellular space] <-> O2 [cytosol]. O2 transport  diffusion, spontaneous (no gene).
- H+ [extracellular space] + (R)-Pantothenate [extracellular space] <-> H+ [cytosol] + (R)-Pantothenate [cytosol]. Pantothenate reversible transport via proton symport, encoded by WP_093914290.1.
- Sodium [extracellular space] + (R)-Pantothenate [extracellular space] <-> Sodium [cytosol] + (R)-Pantothenate [cytosol]. Pantothenate sodium symporter, encoded by WP_093913007.1.
- H+ [extracellular space] + L-Proline [extracellular space] <-> H+ [cytosol] + L-Proline [cytosol]. L proline reversible transport via proton symport, encoded by WP_093914087.1.
- Sodium [extracellular space] + L-Proline [extracellular space] -> Sodium [cytosol] + L-Proline [cytosol]. Na+/Proline-L symporter, encoded by WP_093914087.1.
- Ornithine [cytosol] + Putrescine [extracellular space] <-> Putrescine [cytosol] + Ornithine [extracellular space]. Putrescine/ornithine antiporter, no gene assigned.
- 2 Sodium [extracellular space] + Sulfate [extracellular space] -> 2 Sodium [cytosol] + Sulfate [cytosol]. SO4t4 2, encoded by WP_093913002.1.
- Spermidine [cytosol] + H+ [extracellular space] -> H+ [cytosol] + Spermidine [extracellular space]. Spermidine transport out via proton antiport, no gene assigned.
- H+ [extracellular space] + Succinate [extracellular space] <-> H+ [cytosol] + Succinate [cytosol]. Succinate transport via proton symport, encoded by WP_093914305.1.

Genes: WP_093914305.1, WP_093912501.1, WP_093914313.1, WP_093912950.1, WP_093913904.1, WP_093913880.1, WP_093914314.1, WP_093914368.1, WP_093913352.1, WP_093914290.1, WP_093913007.1, WP_093914087.1, WP_093913002.1